Latilactobacillus_sakei_ELA214064_testmultiplegenomes (TheMEMOLab/SalmonMicrobialGenomeAtlas_SMGA): Urea cycle
Organism: Latilactobacillus sakei
3 reactions and 2 genes.

reaction | equation | compartment | EC | gene rule | PMID
ACODAr: Acetylornithine deacetylase, reversible | N(2)-acetyl-L-ornithine + H2O ⇌ Acetate + Ornithine | cytosol | - | Latilactobacillus_sakei_ELA214064__testmultiplegenomes.RAST.CDS.1159 | -
OCBT: ornithine carbamoyltransferase | Carbamoyl phosphate + Ornithine ⇌ L-citrulline + H+ + phosphate | cytosol | 2.1.3.3 | Latilactobacillus_sakei_ELA214064__testmultiplegenomes.RAST.CDS.1322 | -
G5SADs: L-Glutamate 5-Semialdehyde Dehydratase (Spontaneous) | L-Glutamate 5-semialdehyde → 1-Pyrroline-5-carboxylate + H2O + H+ | cytosol | - | - | -

Genes: Latilactobacillus_sakei_ELA214064__testmultiplegenomes.RAST.CDS.1159, Latilactobacillus_sakei_ELA214064__testmultiplegenomes.RAST.CDS.1322